KBase model GCF_000092505.1: Glycolysis / Gluconeogenesis
Organism: Leuconostoc kimchii IMSNU 11154
18 reactions and 20 genes.
The model file names no subsystems; reactions are grouped by the subsystem or pathway that their identifiers have in BiGG, VMH, KEGG or MetaCyc, so a group may be only a fragment of its pathway.

1. Salicin 6-phosphate glucohydrolase, EC 3.2.1.86
   H2O + Salicin-6P → beta-D-Glucose 6-phosphate + Saligenin  (cytosol)
   Genes: LKI_RS04025 and LKI_RS08600

2. beta-D-Glucose 6-phosphate ketol-isomerase, EC 5.3.1.9
   beta-D-Glucose 6-phosphate ⇌ D-fructose-6-phosphate  (cytosol)
   Genes: LKI_RS05285

3. ATP:beta-D-glucose 6-phosphotransferase, EC 2.7.1.1, 2.7.1.2
   ATP + beta-D-Glucose ⇌ ADP + H+ + beta-D-Glucose 6-phosphate  (cytosol)
   Genes: LKI_RS09375

4. alpha-D-Glucose 6-phosphate ketol-isomerase, EC 5.1.3.15, 5.3.1.9
   D-glucose-6-phosphate ⇌ beta-D-Glucose 6-phosphate  (cytosol)
   Genes: LKI_RS05285

5. D-Glyceraldehyde-3-phosphate:NAD+ oxidoreductase(phosphorylating), EC 1.2.1.12, 1.2.1.59
   NAD + Phosphate + Glyceraldehyde3-phosphate ⇌ NADH + H+ + 1,3-Bisphospho-D-glycerate  (cytosol)
   Genes: LKI_RS05540

6. ATP:3-phospho-D-glycerate 1-phosphotransferase, EC 2.7.2.3
   ATP + 3-Phosphoglycerate ⇌ ADP + 1,3-Bisphospho-D-glycerate  (cytosol)
   Genes: LKI_RS06805

7. (S)-Lactate:NAD+ oxidoreductase, EC 1.1.1.27
   NAD + L-Lactate ⇌ NADH + Pyruvate + H+  (cytosol)
   Genes: LKI_RS06505

8. ATP:pyruvate 2-O-phosphotransferase, EC 2.7.1.40
   ATP + Pyruvate ⇌ ADP + Phosphoenolpyruvate + H+  (cytosol)
   Genes: LKI_RS10290

9. 2-phospho-D-glycerate hydro-lyase (phosphoenolpyruvate-forming), EC 4.2.1.11
   2-Phospho-D-glycerate ⇌ H2O + Phosphoenolpyruvate  (cytosol)
   Genes: LKI_RS07290

10. pyruvate:thiamin diphosphate acetaldehydetransferase (decarboxylating), EC 1.2.4.1, 2.2.1.6, 4.1.1.1
   Pyruvate + TPP + H+ → CO2 + 2-Hydroxyethyl-ThPP  (cytosol)
   Genes: LKI_RS08315 or LKI_RS03265

11. 2-(alpha-Hydroxyethyl)thiamine diphosphate:lipoamide, EC 1.2.4.1
   Lipoamide + 2-Hydroxyethyl-ThPP ⇌ TPP + S-Acetyldihydrolipoamide  (cytosol)
   Genes: LKI_RS03265

12. acetyl-CoA:enzyme N6-(dihydrolipoyl)lysine S-acetyltransferase, EC 2.3.1.12
   Acetyl-CoA + Dihydrolipoamide ⇌ CoA + S-Acetyldihydrolipoamide  (cytosol)
   Genes: LKI_RS03260

13. D-glyceraldehyde-3-phosphate aldose-ketose-isomerase, EC 5.3.1.1
   Glyceraldehyde3-phosphate ⇌ Glycerone-phosphate  (cytosol)
   Genes: LKI_RS07260

14. Arbutin 6-phosphate glucohydrolase, EC 3.2.1.86
   H2O + Arbutin-6P → Quinol + beta-D-Glucose 6-phosphate  (cytosol)
   Genes: LKI_RS08600 and LKI_RS04025

15. 2-Phospho-D-glycerate 2,3-phosphomutase, EC 5.4.2.1, 5.4.2.11, 5.4.2.12
   2-Phospho-D-glycerate ⇌ 3-Phosphoglycerate  (cytosol)
   Genes: LKI_RS02920 and LKI_RS07235

16. Ethanol:NAD+ oxidoreductase, EC 1.1.1.1, 1.1.1.71
   NAD + Ethanol ⇌ NADH + H+ + Acetaldehyde  (cytosol)
   Genes: LKI_RS04410 and LKI_RS04665

17. alpha-D-Glucose 1-phosphate 1,6-phosphomutase, EC 5.4.2.2, 5.4.2.5
   Glucose-1-phosphate ⇌ D-glucose-6-phosphate  (cytosol)
   Genes: LKI_RS08845

18. D-glucose 1-epimerase, EC 5.1.3.3
   D-Glucose ⇌ beta-D-Glucose  (cytosol)
   Genes: LKI_RS01145 and LKI_RS03570

Genes: LKI_RS03265, LKI_RS10290, LKI_RS04025, LKI_RS08600, LKI_RS05540, LKI_RS05285, LKI_RS06505, LKI_RS07260, LKI_RS03260, LKI_RS09375, LKI_RS06805, LKI_RS02920, LKI_RS07235, LKI_RS04410, LKI_RS04665, LKI_RS08315, LKI_RS07290, LKI_RS08845, LKI_RS01145, LKI_RS03570